P1_A12 (Mvgnu/glyclact): Tyrosine, Tryptophan, and Phenylalanine Metabolism
Organism: an organism or community that the file does not name
24 reactions and 28 genes.
The model file names no subsystems; reactions are grouped by the subsystem or pathway that their identifiers have in BiGG, VMH, KEGG or MetaCyc, so a group may be only a fragment of its pathway.

1. 3-deoxy-D-arabino-heptulosonate 7-phosphate synthetase (DDPA), EC 2.5.1.54
   D-Erythrose 4-phosphate + H2O + Phosphoenolpyruvate => 2-Dehydro-3-deoxy-D-arabino-heptonate 7-phosphate + Phosphate  (cytosol)
   Genes: NNCKHBMJ_00104 or NNCKHBMJ_00778 or NNCKHBMJ_03776
   Rhea 14717, 14718; KEGG R01826; MetaNetX MNXR97218

2. 3-dehydroquinate synthase (DHQS), EC 4.2.3.4
   2-Dehydro-3-deoxy-D-arabino-heptonate 7-phosphate => 3-Dehydroquinate + Phosphate  (cytosol)
   Genes: NNCKHBMJ_01401
   Rhea 21968, 21969; KEGG R03083; MetaNetX MNXR97447

3. 3-dehydroquinate dehydratase, irreversible (DHQTi), EC 4.2.1.10
   3-Dehydroquinate => 3-Dehydroshikimate + H2O  (cytosol)
   Genes: NNCKHBMJ_00789 or NNCKHBMJ_03680 or NNCKHBMJ_03767
   Rhea 21096, 21097; KEGG R03084; MetaNetX MNXR97449

4. Shikimate dehydrogenase (SHK3Dr), EC 1.1.1.25, 1.1.1.282
   3-Dehydroshikimate + H+ + NADPH <=> NADP+ + Shikimate  (cytosol)
   Genes: NNCKHBMJ_00790 or NNCKHBMJ_04669
   Rhea 17737, 17738; KEGG R02413; MetaNetX MNXR104378

5. Shikimate kinase (SHKK), EC 2.7.1.71
   ATP + Shikimate => ADP + H+ + Shikimate 5-phosphate  (cytosol)
   Genes: NNCKHBMJ_01072 or NNCKHBMJ_01402
   Rhea 13121, 13122; KEGG R02412; MetaNetX MNXR104379

6. 3-phosphoshikimate 1-carboxyvinyltransferase (PSCVT), EC 2.5.1.19
   Phosphoenolpyruvate + Shikimate 5-phosphate <=> 5-O-(1-Carboxyvinyl)-3-phosphoshikimate + Phosphate  (cytosol)
   Genes: NNCKHBMJ_00311
   Rhea 21256, 21257; KEGG R03460; MetaNetX MNXR103226

7. Chorismate synthase (CHORS), EC 4.2.3.5
   5-O-(1-Carboxyvinyl)-3-phosphoshikimate => Chorismate + Phosphate  (cytosol)
   Genes: NNCKHBMJ_02067
   Rhea 21020, 21021; KEGG R01714; MetaNetX MNXR96709

8. Anthranilate synthase (ANS), EC 4.1.3.27
   Chorismate + L-Glutamine => Anthranilate + L-Glutamate + H+ + Pyruvate  (cytosol)
   Genes: NNCKHBMJ_00173 or (NNCKHBMJ_02404 and NNCKHBMJ_02405)
   Rhea 21732, 21733; KEGG R00986; MetaNetX MNXR95843

9. Anthranilate phosphoribosyltransferase (ANPRT), EC 2.4.2.18
   Anthranilate + 5-Phospho-alpha-D-ribose 1-diphosphate => Diphosphate + N-(5-Phospho-D-ribosyl)anthranilate  (cytosol)
   Genes: NNCKHBMJ_00173 or NNCKHBMJ_02405
   Rhea 11768, 11769; KEGG R01073; MetaNetX MNXR95842

10. Phosphoribosylanthranilate isomerase (irreversible) (PRAIi), EC 5.3.1.24
   N-(5-Phospho-D-ribosyl)anthranilate => 1-(2-Carboxyphenylamino)-1-deoxy-D-ribulose 5-phosphate  (cytosol)
   Genes: NNCKHBMJ_02406
   Rhea 21540, 21541; KEGG R03509; MetaNetX MNXR103156

11. Indole-3-glycerol-phosphate synthase (IGPS), EC 4.1.1.48
   1-(2-Carboxyphenylamino)-1-deoxy-D-ribulose 5-phosphate + H+ => C'-(3-Indolyl)-glycerol 3-phosphate + CO2 + H2O  (cytosol)
   Genes: NNCKHBMJ_02406
   Rhea 23476, 23477; KEGG R03508; MetaNetX MNXR100814

12. Tryptophan synthase (indoleglycerol phosphate) (TRPS1), EC 4.2.1.20
   C'-(3-Indolyl)-glycerol 3-phosphate + L-Serine => Glyceraldehyde 3-phosphate + H2O + L-Tryptophan  (cytosol)
   Genes: NNCKHBMJ_02407 or (NNCKHBMJ_02407 and NNCKHBMJ_02408)
   Rhea 10532, 10533; KEGG R02722; MetaNetX MNXR104343

13. Tryptophanase (L-tryptophan) (TRPAS2), EC 4.1.99.1
   H2O + L-Tryptophan <=> Indole + Ammonium + Pyruvate  (cytosol)
   Genes: NNCKHBMJ_03600
   Rhea 19553, 19554; KEGG R00673; MetaNetX MNXR104941

14. Tryptophan synthase (indole) (TRPS2), EC 4.2.1.122, 4.2.1.20
   Indole + L-Serine => H2O + L-Tryptophan  (cytosol)
   Genes: NNCKHBMJ_02407 or (NNCKHBMJ_02407 and NNCKHBMJ_02408)
   Rhea 26434, 26435; KEGG R00674; MetaNetX MNXR104946

15. Tryptophan synthase (indoleglycerol phosphate) (TRPS3), EC 4.1.2.8, 4.2.1.20
   C'-(3-Indolyl)-glycerol 3-phosphate => Glyceraldehyde 3-phosphate + Indole  (cytosol)
   Genes: NNCKHBMJ_02407 or (NNCKHBMJ_02407 and NNCKHBMJ_02408)
   Rhea 14081, 14082; KEGG R02340; MetaNetX MNXR99889

16. Phenylalanine transaminase (PHETA1), EC 2.6.1.1, 2.6.1.5, 2.6.1.57, 2.6.1.9
   2-Oxoglutarate + L-Phenylalanine <=> L-Glutamate + Phenylpyruvate  (cytosol)
   Genes: NNCKHBMJ_00331 or NNCKHBMJ_01304 or NNCKHBMJ_04313 or NNCKHBMJ_04433
   Rhea 25152, 25153; KEGG R00694; MetaNetX MNXR126234

17. Tyrosine transaminase (TYRTA), EC 2.6.1.1, 2.6.1.5, 2.6.1.57, 2.6.1.9
   2-Oxoglutarate + L-Tyrosine <=> 3-(4-Hydroxyphenyl)pyruvate + L-Glutamate  (cytosol)
   Genes: NNCKHBMJ_00331 or NNCKHBMJ_01304 or NNCKHBMJ_04313 or NNCKHBMJ_04433
   Rhea 15093, 15094; KEGG R00734; MetaNetX MNXR105000

18. Chorismate mutase (CHORM), EC 5.4.99.5
   Chorismate => Prephenate  (cytosol)
   Genes: NNCKHBMJ_03774 or NNCKHBMJ_03775
   Rhea 13897, 13898; KEGG R01715; MetaNetX MNXR96708

19. Prephenate dehydrogenase (PPND), EC 1.3.1.12
   NAD+ + Prephenate => 3-(4-Hydroxyphenyl)pyruvate + CO2 + NADH  (cytosol)
   Genes: NNCKHBMJ_03775
   Rhea 13869, 13870; KEGG R01728; MetaNetX MNXR103121

20. Prephenate dehydratase (PPNDH), EC 4.2.1.51, 4.2.1.91
   H+ + Prephenate => CO2 + H2O + Phenylpyruvate  (cytosol)
   Genes: NNCKHBMJ_03774
   Rhea 21648, 21649; KEGG R01373; MetaNetX MNXR126086

21. Indole 3 pyruvate decarboxylase (INDPYRD), EC 4.1.1.43, 4.1.1.74
   H+ + Indolepyruvate <=> CO2 + Indole 3 acetaldehyde  (cytosol)
   Genes: NNCKHBMJ_02100
   Rhea 18017, 18018; KEGG R01974; MetaNetX MNXR100837

22. Quinate dehydrogenase (QUINDH), EC 1.1.1.24, 1.1.1.282
   NAD+ + Quinate => 3-Dehydroquinate + H+ + NADH  (cytosol)
   Genes: NNCKHBMJ_00790
   Rhea 22364, 22365; KEGG R01872; MetaNetX MNXR103398

23. Quinate dehydrogenase (NADP) (QUINDHyi)
   NADP+ + Quinate => 3-Dehydroquinate + H+ + NADPH  (cytosol)
   Genes: NNCKHBMJ_00790

24. Phospho-L-tyrosine phosphatase (periplasmic) (TYRPpp)
   H2O + Phosphotyrosine => Phosphate + L-Tyrosine  (periplasm)
   Genes: NNCKHBMJ_04312
   Rhea 30863, 30864; MetaNetX MNXR104998